One subsystem of AGORA2 Yersinia pseudotuberculosis B 7194, a genome-scale metabolic model of Yersinia pseudotuberculosis B 7194, version 2.01: 13 reactions and 14 genes.

1. adenylsuccinate lyase, EC 4.3.2.2
   N6-(1,2-Dicarboxyethyl)-AMP ⇌ AMP + Fumarate  (cytosol)
   Genes: (QZ34_RS11480 or purB [WP_002230790.1]) or (purB [WP_002230790.1] or QZ34_RS11480)

2. adenylosuccinate lyase, EC 4.3.2.2
   (S)-2-[5-Amino-1-(5-phospho-D-ribosyl)imidazole-4-carboxamido]succinate ⇌ 5-Amino-1-(5-Phospho-D-ribosyl)imidazole-4-carboxamide + Fumarate  (cytosol)
   Genes: (QZ34_RS11480 or purB [WP_002230790.1]) or (QZ34_RS11480 or purB [WP_002230790.1])

3. Phosphoribosylaminoimidazolecarboxamide Formyltransferase, EC 2.1.2.3
   10-Formyltetrahydrofolate + 5-Amino-1-(5-Phospho-D-ribosyl)imidazole-4-carboxamide ⇌ 5-Formamido-1-(5-phospho-D-ribosyl)imidazole-4-carboxamide + 5,6,7,8-Tetrahydrofolate  (cytosol)
   Genes: 1324608.3.1744_12.peg

4. IMP Cyclohydrolase, EC 2.1.2.3, 3.5.4.10
   H2O + IMP ⇌ 5-Formamido-1-(5-phospho-D-ribosyl)imidazole-4-carboxamide  (cytosol)
   Genes: 1324608.3.1744_12.peg

5. Glutamine Phosphoribosyldiphosphate Amidotransferase, EC 2.4.2.14
   L-glutamine + H2O + 5-Phospho-alpha-D-ribose 1-diphosphate → L-glutamate + Diphosphate + 5-Phospho-beta-D-ribosylamine  (cytosol)
   Genes: 1324608.3.2640.peg

6. phosphoribosylglycinamide synthetase, EC 6.3.4.13
   ATP + Glycine + 5-Phospho-beta-D-ribosylamine → ADP + N1-(5-Phospho-D-ribosyl)glycinamide + H+ + phosphate  (cytosol)
   Genes: 1324608.3.1745.peg

7. phosphoribosylglycinamide formyltransferase, irreversible, EC 2.1.2.2
   10-Formyltetrahydrofolate + N1-(5-Phospho-D-ribosyl)glycinamide → N2-Formyl-N1-(5-phospho-D-ribosyl)glycinamide + H+ + 5,6,7,8-Tetrahydrofolate  (cytosol)
   Genes: 1324608.3.2196_3.peg

8. Phosphoribosylformylglycinamidine Synthase, EC 6.3.5.3
   ATP + N2-Formyl-N1-(5-phospho-D-ribosyl)glycinamide + L-glutamine + H2O → ADP + 2-(Formamido)-N1-(5-phospho-D-ribosyl)acetamidine + L-glutamate + H+ + phosphate  (cytosol)
   Genes: 1324608.3.1361_5_6.peg or 1324608.3.1361_5_6.peg

9. phosphoribosylaminoimidazole synthase, EC 6.3.3.1
   ATP + 2-(Formamido)-N1-(5-phospho-D-ribosyl)acetamidine → ADP + 5-amino-1-(5-phospho-D-ribosyl)imidazole + 2 H+ + phosphate  (cytosol)
   Genes: 1324608.3.2197_8.peg

10. Phosphoribosylaminoimidazole carboxylase, EC 4.1.1.21
   5-amino-1-(5-phospho-D-ribosyl)imidazole + ATP + Bicarbonate → 5-amino-1-(5-phospho-D-ribosyl)imidazole-4-carboxylate + ADP + H+ + phosphate  (cytosol)
   Genes: 1324608.3.1500_15.peg or 1324608.3.1501_22.peg

11. phosphoribosylaminoimidazolesuccinocarboxamide synthase, EC 6.3.2.6
   5-amino-1-(5-phospho-D-ribosyl)imidazole-4-carboxylate + L-aspartate + ATP → (S)-2-[5-Amino-1-(5-phospho-D-ribosyl)imidazole-4-carboxamido]succinate + ADP + H+ + phosphate  (cytosol)
   Genes: 1324608.3.2210_10.peg

12. GAR transformylase-T, EC 2.1.2.-
   ATP + Formate + N1-(5-Phospho-D-ribosyl)glycinamide → ADP + N2-Formyl-N1-(5-phospho-D-ribosyl)glycinamide + H+ + phosphate  (cytosol)
   Genes: QZ34_RS18035 or WP_011192155.1

13. Insosine Kinase, EC 2.7.1.73
   ATP + Inosine → ADP + H+ + IMP  (cytosol)
   Genes: QZ34_RS15440

Subsystem: Purine synthesis